One subsystem of Path2Models BMID000000142683, a genome-scale metabolic model of Bifidobacterium asteroides (strain PRL2011): 1 reaction and 1 gene.
The model assigns no subsystems; reactions are grouped by the KEGG pathway of their KEGG reaction, so a group may be only a fragment of its pathway. Arrows are two-way because the pipeline did not curate directions.

reaction | equation | compartment | EC | gene rule | PMID
(1S,2R)-1-C-(indol-3-yl)glycerol 3-phosphate D-glyceraldehyde-3-phosphate-lyase | indole + D-glyceraldehyde 3-phosphate <=> (1S,2R)-1-C-(indol-3-yl)glycerol 3-phosphate(2-) | intracellular | 4.1.2.8, 4.2.1.20 | BAST_0731 | -

Subsystem: Benzoxazinoid biosynthesis